Phenylalanine, tyrosine and tryptophan biosynthesis in an organism or community that the file does not name
Subsystem of Clostridium_15 (cgj-tang/MAMBO_MCMC_run), a genome-scale metabolic model of an organism or community that the file does not name. It holds 7 reactions and 7 genes.
The model file names no subsystems; reactions are grouped by the subsystem or pathway that their identifiers have in BiGG, VMH, KEGG or MetaCyc, so a group may be only a fragment of its pathway.

- H2O + Phosphoenolpyruvate + D-Erythrose4-phosphate => Phosphate + H+ + DAHP in the cytosol_0. Phosphoenolpyruvate:D-erythrose-4-phosphate (EC 2.5.1.54, 4.1.2.15), encoded by (kb|g.376.peg.719) and unknown genes.
- DAHP => Phosphate + H+ + 5-Dehydroquinate in the cytosol_0. 2-Dehydro-3-deoxy-D-arabino-heptonate 7-phosphate phosphate-lyase (EC 4.2.3.4), encoded by kb|g.376.peg.979.
- 5-Dehydroquinate => H2O + 3-Dehydroshikimate in the cytosol_0. 3-Dehydroquinate hydro-lyase (EC 4.2.1.10), encoded by kb|g.376.peg.99.
- NADP + Shikimate <=> NADPH + H+ + 3-Dehydroshikimate in the cytosol_0. Shikimate:NADP+ 5-oxidoreductase (EC 1.1.1.25, 1.1.1.282), encoded by kb|g.376.peg.530.
- 5-O--1-Carboxyvinyl-3-phosphoshikimate => Phosphate + H+ + Chorismate in the cytosol_0. 5-O-(1-Carboxyvinyl)-3-phosphoshikimate phosphate-lyase (EC 4.2.3.5), encoded by kb|g.376.peg.1765.
- Chorismate => Prephenate in the cytosol_0. Chorismate pyruvatemutase (EC 5.4.99.5), encoded by kb|g.376.peg.512.
- ATP + Shikimate <=> ADP + 3-phosphoshikimate in the cytosol_0. ATP:shikimate 3-phosphotransferase (EC 2.7.1.71), encoded by kb|g.376.peg.610.

Genes: kb|g.376.peg.979, kb|g.376.peg.719, kb|g.376.peg.99, kb|g.376.peg.1765, kb|g.376.peg.610, kb|g.376.peg.512, kb|g.376.peg.530